One subsystem of iCTH775 (maranasgroup/iCTH669), a genome-scale metabolic model of an organism or community that the file does not name: 3 reactions and 4 genes.
The model file names no subsystems; reactions are grouped by the subsystem or pathway that their identifiers have in BiGG, VMH, KEGG or MetaCyc, so a group may be only a fragment of its pathway.

1. isopentenyl-diphosphate:NAD(P)+ oxidoreductase, EC 1.17.7.4
   1 Hydroxy 2 methyl 2 butenyl 4 diphosphate c + 2 H plus c + NADPH_c → H2O_c + Isopentenyl diphosphate c + NADP_c  (cytosol)
   Genes: CLO1313_RS15600_CDS_1 [CLO1313_RS15600]

2. Heptaprenyl pyrophosphate synthase, EC 2.5.1.30
   Farnesyldiphosphate_c + 4 Isopentenyl diphosphate c → 4 H plus c + all trans Heptaprenyl diphosphate c + 4 PPi_c  (cytosol)
   Genes: CLO1313_RS08450_CDS_1 [CLO1313_RS08450] or CLO1313_RS08455_CDS_1 [CLO1313_RS08455]

3. 4-hydroxy-3-methylbut-2-en-1-yl-diphosphate:oxidized ferredoxin oxidoreductase, EC 1.17.7.1
   2 C methyl D erythritol2 4 cyclodiphosphate c + 2 Reducedferredoxin_c + H plus c → 2 Oxidizedferredoxin_c + 1 Hydroxy 2 methyl 2 butenyl 4 diphosphate c + H2O_c  (cytosol)
   Genes: CLO1313_RS06195_CDS_1 [CLO1313_RS06195]

Genes: CLO1313_RS15600_CDS_1, CLO1313_RS06195_CDS_1, CLO1313_RS08450_CDS_1, CLO1313_RS08455_CDS_1

Subsystem: Terpenoid backbone biosynthesis